Pentose and glucuronate interconversions in Gluconacetobacter diazotrophicus (strain ATCC 49037 / DSM 5601 / PAl5)
Subsystem of Path2Models BMID000000141568, a genome-scale metabolic model of Gluconacetobacter diazotrophicus (strain ATCC 49037 / DSM 5601 / PAl5). It holds 10 reactions and 17 genes.
The model assigns no subsystems; reactions are grouped by the KEGG pathway of their KEGG reaction, so a group may be only a fragment of its pathway. Arrows are two-way because the pipeline did not curate directions.

reaction | equation | compartment | EC | gene rule | PMID
MNXR4653_i: D-Ribulose-5-phosphate 3-epimerase | D-xylulose 5-phosphate(2-) ⇌ D-ribulose 5-phosphate(2-) | intracellular | 5.1.3.1 | GDI_2382 or MetaCyc_GJPS_2423_MONOMER | -
MNXR35620_i: ATP:D-xylulose 5-phosphotransferase | H(+) + D-xylulose 5-phosphate(2-) + ADP ⇌ ATP + D-Xylulose | intracellular | 2.7.1.17 | GDI_2639 | -
MNXR32599_i: Xylitol:NAD+ 2-oxidoreductase (D-xylulose-forming) | H(+) + NADH(2-) + D-Xylulose ⇌ xylitol + NAD(+) | intracellular | 1.1.1.9 | GDI_3142 | -
MNXR35655_i: Ribitol:NAD+ 2-oxidoreductase | H(+) + NADH(2-) + D-Ribulose ⇌ D-ribitol + NAD(+) | intracellular | 1.1.1.56 | GDI_2642 | -
MNXR24865_i: UDP-glucose:NAD+ 6-oxidoreductase | H2O + UDP-D-glucose(2-) + 2 NAD(+) ⇌ 3 H(+) + 2 NADH(2-) + UDP-alpha-D-glucuronate(3-) | intracellular | 1.1.1.22 | GDI_1140 or GDI_2545 or MetaCyc_GJPS_1158_MONOMER or MetaCyc_GJPS_2586_MONOMER | -
MNXR3421_i: D-Mannonate:NAD+ 5-oxidoreductase | H(+) + NADH(2-) + D-fructuronate ⇌ D-mannonate + NAD(+) | intracellular | 1.1.1.57 | GDI_0886 | -
MNXR3617_i: D-mannonate hydro-lyase | H2O + 2-dehydro-3-deoxy-D-gluconate ⇌ D-mannonate | intracellular | 4.2.1.8 | - | -
MNXR37123_i: UTP:alpha-D-glucose-1-phosphate uridylyltransferase | H(+) + diphosphate(3-) + UDP-D-glucose(2-) ⇌ H(+) + UTP (3-) + alpha-D-glucose 1-phosphate(2-) | intracellular | 2.7.7.9 | GDI_1898 or MetaCyc_GJPS_636_MONOMER or MetaCyc_GJPS_1935_MONOMER | -
MNXR5727_i: 2,5-dioxopentanoate:NADP+ 5-oxidoreductase | H2O + NADP(+) + 2,5-dioxopentanoate ⇌ 2 H(+) + 2-oxoglutarate + NADPH | intracellular | 1.2.1.-, 1.2.1.26, 1.2.1.3 | GDI_0311 or GDI_0461 or GDI_0640 or GDI_0816 | -
MNXR4588_i: L-ribulose-5-phosphate 4-epimerase | D-xylulose 5-phosphate(2-) ⇌ L-ribulose 5-phosphate(2-) | intracellular | 5.1.3.4 | - | -